Cardiolipin Biosynthesis CL(14:1(9Z)/16:0/16:1(9Z)/16:1(9Z)) (PW011025)

Organism: Saccharomyces cerevisiae S288C
Source: YMDB

Reactions of these enzymes among the pathway's metabolites:
1. PA(14:1(9Z)/16:0) + Hydrogen Ion + Cytidine triphosphate => Pyrophosphate + CDP-DG(14:1(9Z)/16:0); enzyme: Phosphatidate cytidylyltransferase (CDS1), Phosphatidate cytidylyltransferase, mitochondrial (TAM41)
2. CDP-DG(14:1(9Z)/16:0) + Glycerol 3-phosphate => PGP(14:1(9Z)/16:0) + Hydrogen Ion + Cytidine monophosphate; enzyme: CDP-diacylglycerol--glycerol-3-phosphate 3-phosphatidyltransferase (PGS1)
3. PGP(14:1(9Z)/16:0) + Water => Phosphate + PG(14:1(9Z)/16:0); enzyme: Phosphatidylglycerophosphatase GEP4, mitochondrial (GEP4)
4. PG(14:1(9Z)/16:0) + CDP-DG(16:1(9Z)/16:1(9Z)) => Cytidine monophosphate + Hydrogen Ion + CL(14:1(9Z)/16:0/16:1(9Z)/16:1(9Z)); enzyme: Cardiolipin synthase (CRD1)
5. CL(14:1(9Z)/16:0/16:1(9Z)/16:1(9Z)) => 1-MLCL(0:0/14:1(9Z)/16:0/16:1(9Z)); enzyme: Cld1p (N1P9W4)
6. 2-MLCL(14:1(9Z)/16:0/16:1(9Z)/0:0) => CL(14:1(9Z)/16:0/16:1(9Z)/16:1(9Z)); enzyme: Taz1p (N1NWI7)

Proteins:
Probable 1-acyl-sn-glycerol-3-phosphate acyltransferase (SLC1, YDL052C, P33333); Glycerol-3-phosphate O-acyltransferase 1 (GPT1, YBL011W, P32784); Glycerol-3-phosphate O-acyltransferase 2 (GPT2, YKR067W, P36148); Lysophospholipid acyltransferase (ALE1, YOR175C, Q08548); CDP-diacylglycerol--glycerol-3-phosphate 3-phosphatidyltransferase (PGS1, YCL004W, P25578); Phosphatidate cytidylyltransferase (CDS1, YBR029C, P38221); Cardiolipin synthase (CRD1, YDL142C, Q07560); Lipase 5 (TGL5, YOR081C, Q12043); Lipase 4 (TGL4, YKR089C, P36165); Phosphatidylglycerophosphatase GEP4, mitochondrial (GEP4, YHR100C, P38812); Taz1p (N1NWI7); Cld1p (N1P9W4); Mitochondrial distribution and morphology protein 35 (MDM35, YKL053C-A, O60200); Mitochondrial distribution and morphology protein 10 (MDM10, YAL010C, P18409); Maintenance of mitochondrial morphology protein 1 (MMM1, YLL006W, P41800); Mitochondrial distribution and morphology protein 34 (MDM34, YGL219C, P53083); Phosphatidate cytidylyltransferase, mitochondrial (TAM41, YGR046W, P53230); Protein UPS1, mitochondrial (UPS1, YLR193C, Q05776); Lysophosphatidic acid:oleoyl-CoA acyltransferase 1 (LOA1, YPR139C, Q06508); Mitochondrial distribution and morphology protein 12 (MDM12, YOL009C, Q92328)

Metabolites:
Coenzyme A; Glycerol 3-phosphate; Pyrophosphate; LPA(16:0/0:0); Cytidine triphosphate; Palmityl-CoA; Dihydroxyacetone phosphate; Cytidine monophosphate; NADPH; NADP; hexadec-2-enoyl-CoA; palmitoyl-CoA; hydron; water; phosphate; PA(14:1(9Z)/16:0); PA(16:0/16:1(9Z)); CL(14:1(9Z)/16:0/16:1(9Z)/16:1(9Z)); 1-MLCL(0:0/14:1(9Z)/16:0/16:1(9Z)); 2-MLCL(14:1(9Z)/16:0/16:1(9Z)/0:0); CDP-DG(14:1(9Z)/16:0); CDP-DG(16:1(9Z)/16:1(9Z)); PGP(14:1(9Z)/16:0); PG(14:1(9Z)/16:0); Glycerone phosphate